One subsystem of Path2Models BMID000000142425, a genome-scale metabolic model of Calothrix sp. PCC 6303: 20 reactions and 22 genes.
The model assigns no subsystems; reactions are grouped by the KEGG pathway of their KEGG reaction, so a group may be only a fragment of its pathway. Arrows are two-way because the pipeline did not curate directions.

1. UDP-glucose:D-fructose 2-alpha-D-glucosyltransferase, EC 2.4.1.13
   H(+) + sucrose + UDP <-> beta-D-fructofuranose + UDP-D-glucose(2-)  (intracellular)
   Genes: Cal6303_2136

2. ATP:D-fructose 6-phosphotransferase, EC 2.7.1.1, 2.7.1.4
   H(+) + ADP + beta-D-fructofuranose 6-phosphate(2-) <-> beta-D-fructofuranose + ATP  (intracellular)
   Genes: Cal6303_4842

3. UTP:alpha-D-glucose-1-phosphate uridylyltransferase, EC 2.7.7.9
   H(+) + diphosphate(3-) + UDP-D-glucose(2-) <-> H(+) + UTP (3-) + alpha-D-glucose 1-phosphate(2-)  (intracellular)
   Genes: Cal6303_1048

4. alpha-D-Glucose 1-phosphate 1,6-phosphomutase, EC 5.4.2.10, 5.4.2.2, 5.4.2.5, 5.4.2.6, 5.4.2.8
   alpha-D-glucose 6-phosphate(2-) <-> alpha-D-glucose 1-phosphate(2-)  (intracellular)
   Genes: Cal6303_0798

5. CTP:alpha-D-glucose-1-phosphate cytidylyltransferase, EC 2.7.7.33
   H(+) + diphosphate(3-) + CDP-D-glucose(2-) <-> H(+) + CTP(3-) + alpha-D-glucose 1-phosphate(2-)  (intracellular)
   Genes: Cal6303_1817

6. ATP:alpha-D-glucose-1-phosphate adenylyltransferase, EC 2.7.7.27
   H(+) + ATP + alpha-D-glucose 1-phosphate(2-) <-> diphosphate(3-) + ADP-D-glucose  (intracellular)
   Genes: Cal6303_4611

7. ADP-glucose:1,4-alpha-D-glucan 4-alpha-D-glucosyltransferase, EC 2.4.1.21
   linear maltodextrin + ADP <-> ADP-D-glucose + linear maltodextrin  (intracellular)
   Genes: Cal6303_0706 or Cal6303_4255

8. 1,4-alpha-D-Glucan:1,4-alpha-D-glucan 6-alpha-D-(1,4-alpha-D-glucano)-transferase, EC 2.4.1.18
   linear maltodextrin <-> starch  (intracellular)
   Genes: Cal6303_5335

9. 1,4-alpha-D-Glucan glucanohydrolase, EC 3.2.1.1
   starch <-> starch + H2O  (intracellular)
   Genes: Cal6303_0529 or Cal6303_3231

10. 1,4-alpha-D-Glucan:orthophosphate alpha-D-glucosyltransferase, EC 2.4.1.1
   linear maltodextrin + alpha-D-glucose 1-phosphate(2-) <-> starch + phosphate  (intracellular)
   Genes: Cal6303_4254

11. 1,4-alpha-D-Glucan:1,4-alpha-D-glucan 4-alpha-D-glycosyltransferase, EC 2.4.1.25
   maltose <-> D-glucopyranose + linear maltodextrin  (intracellular)
   Genes: Cal6303_5131

12. UDP-glucose:NAD+ 6-oxidoreductase, EC 1.1.1.22
   H2O + UDP-D-glucose(2-) + 2 NAD(+) <-> 3 H(+) + 2 NADH(2-) + UDP-alpha-D-glucuronate(3-)  (intracellular)
   Genes: Cal6303_5608

13. UDP-glucuronate 4-epimerase, EC 5.1.3.6
   UDP-alpha-D-galacturonate <-> UDP-alpha-D-glucuronate(3-)  (intracellular)
   Genes: Cal6303_2108

14. UDP-glucose:glycogen 4-alpha-D-glucosyltransferase, EC 2.4.1.12
   UDP + Cellulose <-> UDP-D-glucose(2-) + Cellulose  (intracellular)
   Genes: Cal6303_3034

15. 1,4-(1,3;1,4)-beta-D-Glucan 4-glucanohydrolase, EC 3.2.1.4, 3.2.1.91
   H2O + Cellulose <-> cellobiose + Cellulose  (intracellular)
   Genes: Cal6303_3022

16. UDP-glucose:D-fructose-6-phosphate 2-alpha-D-glucosyltransferase, EC 2.4.1.14
   H(+) + sucrose 6(F)-phosphate(2-) + UDP <-> UDP-D-glucose(2-) + beta-D-fructofuranose 6-phosphate(2-)  (intracellular)
   Genes: Cal6303_0199

17. alpha-D-Glucose 6-phosphate ketol-isomerase, EC 5.3.1.9
   beta-D-fructofuranose 6-phosphate(2-) <-> alpha-D-glucose 6-phosphate(2-)  (intracellular)
   Genes: Cal6303_5521

18. ATP:alpha-D-glucose 6-phosphotransferase, EC 2.7.1.1, 2.7.1.2
   H(+) + alpha-D-glucose 6-phosphate(2-) + ADP <-> ATP + alpha-D-glucose  (intracellular)
   Genes: Cal6303_3654 or Cal6303_4156 or Cal6303_3912

19. maltose glucohydrolase, EC 3.2.1.20
   maltose + H2O <-> 2 alpha-D-glucose  (intracellular)
   Genes: Cal6303_5131

20. alpha-D-Glucose 6-phosphate phosphohydrolase, EC 3.1.3.9
   H2O + alpha-D-glucose 6-phosphate(2-) <-> phosphate + alpha-D-glucose  (intracellular)
   Genes: Cal6303_3654 or Cal6303_3912 or Cal6303_4156

Subsystem: Starch and sucrose metabolism